Pyrimidine metabolism in an organism or community that the file does not name
Subsystem of Lucifera_butyrica_MS2 (morganerobert/Lucifera-Butyrica-GEM), a genome-scale metabolic model of an organism or community that the file does not name. It holds 17 reactions and 11 genes.
The model file names no subsystems; reactions are grouped by the subsystem or pathway that their identifiers have in BiGG, VMH, KEGG or MetaCyc, so a group may be only a fragment of its pathway.

reaction | equation | compartment | EC | gene rule | PMID
rxn00364_c0: ATP:CMP phosphotransferase | CMP + ATP + H+ => CDP + ADP | cytosol | 2.7.4.25, 2.7.4.14 | - | -
rxn01673_c0: ATP:dCDP phosphotransferase | dCDP + ATP => ADP + dCTP | cytosol | 2.7.4.6 | LUCIF_RS04350 | -
rxn01219_c0: ATP:dCMP phosphotransferase | ADP + dCDP => dCMP + ATP + H+ | cytosol | 2.7.4.25, 2.7.4.14 | LUCIF_RS15935 | -
rxn01217_c0: dCMP aminohydrolase | H2O + H+ + dCMP => dUMP + NH3 | cytosol | 3.5.4.12 | LUCIF_RS20775 | -
rxn04464_c0: 5,10-methylenetetrahydrofolate,NADPH:dUMP C-methyltransferase | 5-10-Methylenetetrahydrofolate + dUMP + FADH2 => dTMP + FAD + H+ + Tetrahydrofolate | cytosol | 2.1.1.148 | LUCIF_RS18710 | -
rxn01513_c0: ATP:dTMP phosphotransferase | ATP + H+ + dTMP => ADP + dTDP | cytosol | 2.7.4.9, 2.7.4.12, 2.7.4.13 | LUCIF_RS08945 | -
rxn01512_c0: ATP:dTDP phosphotransferase | dTDP + ATP => ADP + TTP | cytosol | 2.7.4.6 | LUCIF_RS04350 | -
rxn01018_c0: Carbamoyl-phosphate:L-aspartate carbamoyltransferase | L-Aspartate + Carbamoylphosphate => Phosphate + H+ + N-Carbamoyl-L-aspartate | cytosol | 2.1.3.2 | LUCIF_RS07330 | -
rxn01465_c0: (S)-Dihydroorotate amidohydrolase | N-Carbamoyl-L-aspartate + H+ => S-Dihydroorotate + H2O | cytosol | 3.5.2.3 | LUCIF_RS07335 | -
rxn01361_c0: (S)-dihydroorotate:NAD+ oxidoreductase | NAD + S-Dihydroorotate => NADH + H+ + Orotate | cytosol | 1.3.1.14, 1.3.3.2 | - | -
rxn01362_c0: Orotidine-5'-phosphate:diphosphate phospho-alpha-D-ribosyl-transferase | PRPP + Orotate => PPi + H+ + Orotidylic acid | cytosol | 2.4.2.10 | LUCIF_RS07365 | -
rxn00710_c0: orotidine-5'-phosphate carboxy-lyase (UMP-forming) | Orotidylic acid + H+ => UMP + CO2 | cytosol | 4.1.1.23 | LUCIF_RS07360 | -
rxn01129_c0: dATP:uridine 5'-phosphotransferase | H+ + UMP + dADP => dATP + Uridine | cytosol | 2.7.1.48 | - | -
rxn01366_c0: Uridine:phosphate alpha-D-ribosyltransferase | Phosphate + Uridine <=> Uracil + Ribose 1-phosphate | cytosol | 2.4.2.3, 2.4.2.2 | LUCIF_RS11480 | -
rxn00797_c0: Uridine ribohydrolase | H2O + Uridine => Uracil + D-Ribose | cytosol | 3.2.2.8, 3.2.2.3 | - | -
rxn00117_c0: ATP:UDP phosphotransferase | ATP + UDP => ADP + UTP | cytosol | 2.7.4.6 | LUCIF_RS04350 | -
rxn00410_c0: UTP:ammonia ligase(ADP-forming) | ATP + NH3 + UTP => ADP + Phosphate + CTP + 2 H+ | cytosol | 6.3.4.2 | LUCIF_RS07815 | -

Genes: LUCIF_RS11480, LUCIF_RS04350, LUCIF_RS15935, LUCIF_RS07360, LUCIF_RS20775, LUCIF_RS07365, LUCIF_RS07335, LUCIF_RS18710, LUCIF_RS07330, LUCIF_RS07815, LUCIF_RS08945